# Glycolysis / Gluconeogenesis - Mycobacterium marinum E11
KEGG pathway mmae00010
Organism: Mycobacterium marinum E11 (Prokaryotes > Bacteria > Actinomycetota > Mycobacterium)
Derived from the reference map by orthology, which does not show that the pathway is active here.
Class: Metabolism > Carbohydrate metabolism

Glycolysis is the process of converting glucose into pyruvate and generating small amounts of ATP (energy) and NADH (reducing power). It is a central pathway that produces important precursor metabolites: six-carbon compounds of glucose-6P and fructose-6P and three-carbon compounds of glycerone-P, glyceraldehyde-3P, glycerate-3P, phosphoenolpyruvate, and pyruvate. Acetyl-CoA, another important precursor metabolite, is produced by oxidative decarboxylation of pyruvate. When the enzyme genes of this pathway are examined in completely sequenced genomes, the reaction steps of three-carbon compounds from glycerone-P to pyruvate form a conserved core module, which is found in almost all organisms and which sometimes contains operon structures in bacterial genomes. Gluconeogenesis is a synthesis pathway of glucose from noncarbohydrate precursors. It is essentially a reversal of glycolysis with minor variations of alternative paths.

Glycolysis (Embden-Meyerhof pathway), glucose => pyruvate (module M00001, complete in this genome)
(1) alpha-D-Glucose => alpha-D-Glucose 6-phosphate. ATP + alpha-D-Glucose <=> ADP + alpha-D-Glucose 6-phosphate (R01786, EC 2.7.1.2). Catalysed by glucokinase: MMARE11_09360. Alternatively: Polyphosphate + alpha-D-Glucose <=> Polyphosphate + alpha-D-Glucose 6-phosphate (R02189, EC 2.7.1.63). Catalysed by polyphosphate glucokinase: ppgK (MMARE11_19360).
(2) alpha-D-Glucose 6-phosphate <=> D-Fructose 6-phosphate (R13199, EC 5.3.1.9). Catalysed by glucose-6-phosphate isomerase: pgi (MMARE11_43700).
(3) D-Fructose 6-phosphate => D-Fructose 1,6-bisphosphate. ATP + D-Fructose 6-phosphate <=> ADP + D-Fructose 1,6-bisphosphate (R00756, EC 2.7.1.11). Catalysed by 6-phosphofructokinase 2: pfkB_1 (MMARE11_33940); ATP-dependent phosphofructokinase / diphosphate-dependent phosphofructokinase: pfkA_1 (MMARE11_33180), pfkA (MMARE11_16220).
(4) D-Fructose 1,6-bisphosphate <=> Glycerone phosphate + D-Glyceraldehyde 3-phosphate (R01068, EC 4.1.2.13). Catalysed by fructose-bisphosphate aldolase, class II: fba (MMARE11_06190).
(5) Glycerone phosphate <=> D-Glyceraldehyde 3-phosphate. D-Glyceraldehyde 3-phosphate <=> Glycerone phosphate (R01015, EC 5.3.1.1). Catalysed by triosephosphate isomerase (TIM): tpi (MMARE11_21630).
(6) D-Glyceraldehyde 3-phosphate <=> 3-Phospho-D-glyceroyl phosphate. D-Glyceraldehyde 3-phosphate + Orthophosphate + NAD+ <=> 3-Phospho-D-glyceroyl phosphate + NADH + H+ (R01061, EC 1.2.1.12). Catalysed by glyceraldehyde 3-phosphate dehydrogenase (phosphorylating): gap (MMARE11_21610).
(7) 3-Phospho-D-glyceroyl phosphate <=> 3-Phospho-D-glycerate. ATP + 3-Phospho-D-glycerate <=> ADP + 3-Phospho-D-glyceroyl phosphate (R01512, EC 2.7.2.3). Catalysed by phosphoglycerate kinase: pgk (MMARE11_21620).
(8) 3-Phospho-D-glycerate <=> 2-Phospho-D-glycerate. 2-Phospho-D-glycerate <=> 3-Phospho-D-glycerate (R01518, EC 5.4.2.11). Catalysed by 2,3-bisphosphoglycerate-dependent phosphoglycerate mutase: gpm1 (MMARE11_07630).
(9) 2-Phospho-D-glycerate <=> Phosphoenolpyruvate. 2-Phospho-D-glycerate <=> Phosphoenolpyruvate + H2O (R00658, EC 4.2.1.11). Catalysed by enolase 1/2/3: eno (MMARE11_42770).
(10) Phosphoenolpyruvate => Pyruvate. ATP + Pyruvate <=> ADP + Phosphoenolpyruvate (R00200, EC 2.7.1.40). Catalysed by pyruvate kinase: pykA (MMARE11_23430).

Gluconeogenesis, oxaloacetate => fructose-6P (module M00003, complete in this genome)
(1) Oxaloacetate => Phosphoenolpyruvate. GTP + Oxaloacetate <=> GDP + Phosphoenolpyruvate + CO2 (R00431, EC 4.1.1.32). Catalysed by phosphoenolpyruvate carboxykinase (GTP): pckA (MMARE11_04150). Alternatively: ITP + Oxaloacetate <=> IDP + Phosphoenolpyruvate + CO2 (R00726, EC 4.1.1.32). Catalysed by phosphoenolpyruvate carboxykinase (GTP): pckA.
(2) Phosphoenolpyruvate <=> 2-Phospho-D-glycerate. Reaction R00658 (eno), as in step 9 of module M00001.
(3) 2-Phospho-D-glycerate <=> 3-Phospho-D-glycerate. Reaction R01518 (gpm1), as in step 8 of module M00001.
(4) 3-Phospho-D-glycerate <=> 3-Phospho-D-glyceroyl phosphate. Reaction R01512 (pgk), as in step 7 of module M00001.
(5) 3-Phospho-D-glyceroyl phosphate <=> D-Glyceraldehyde 3-phosphate. Reaction R01061 (gap), as in step 6 of module M00001.
(6) D-Glyceraldehyde 3-phosphate <=> Glycerone phosphate. Reaction R01015 (tpi), as in step 5 of module M00001.
(7) Glycerone phosphate + D-Glyceraldehyde 3-phosphate <=> D-Fructose 1,6-bisphosphate. Reaction R01068 (fba), as in step 4 of module M00001.
(8) D-Fructose 1,6-bisphosphate => D-Fructose 6-phosphate. D-Fructose 1,6-bisphosphate + H2O <=> D-Fructose 6-phosphate + Orthophosphate (R00762, EC 3.1.3.11). Catalysed by fructose-1,6-bisphosphatase II: glpX (MMARE11_41870).

Pyruvate oxidation, pyruvate => acetyl-CoA (module M00307, complete in this genome)
(1) Pyruvate + Thiamin diphosphate => 2-(alpha-Hydroxyethyl)thiamine diphosphate. Pyruvate + Thiamin diphosphate <=> 2-(alpha-Hydroxyethyl)thiamine diphosphate + CO2 (R00014, EC 1.2.4.1). Catalysed by pyruvate dehydrogenase E1 component subunit alpha: MMARE11_34010; pyruvate dehydrogenase E1 component subunit beta: MMARE11_34020; pyruvate dehydrogenase E1 component: aceE (MMARE11_32350), aceE_1 (MMARE11_38540).
(2) 2-(alpha-Hydroxyethyl)thiamine diphosphate + Enzyme N6-(lipoyl)lysine <=> [Dihydrolipoyllysine-residue acetyltransferase] S-acetyldihydrolipoyllysine + Thiamin diphosphate (R03270, EC 1.2.4.1). Catalysed by pyruvate dehydrogenase E1 component subunit alpha: MMARE11_34010; pyruvate dehydrogenase E1 component subunit beta: MMARE11_34020; pyruvate dehydrogenase E1 component: aceE, aceE_1.
(3) [Dihydrolipoyllysine-residue acetyltransferase] S-acetyldihydrolipoyllysine <=> Acetyl-CoA + Enzyme N6-(dihydrolipoyl)lysine. Acetyl-CoA + Enzyme N6-(dihydrolipoyl)lysine <=> CoA + [Dihydrolipoyllysine-residue acetyltransferase] S-acetyldihydrolipoyllysine (R02569, EC 2.3.1.12). Catalysed by pyruvate dehydrogenase E2 component (dihydrolipoyllysine-residue acetyltransferase): MMARE11_34030, sucB (MMARE11_31620).
Alternative to steps 1-3: Pyruvate => Acetyl-CoA. Pyruvate + CoA + NAD+ <=> Acetyl-CoA + CO2 + NADH + H+ (R00209, EC 1.2.1.104). Catalysed by pyruvate dehydrogenase E1 component subunit alpha: MMARE11_34010; pyruvate dehydrogenase E1 component subunit beta: MMARE11_34020; pyruvate dehydrogenase E1 component: aceE, aceE_1; dihydrolipoyl dehydrogenase: lpd (MMARE11_07350); pyruvate dehydrogenase E2 component (dihydrolipoyllysine-residue acetyltransferase): MMARE11_34030, sucB. Alternatively: 2 Reduced ferredoxin + Acetyl-CoA + CO2 + 2 H+ <=> 2 Oxidized ferredoxin + Pyruvate + CoA (R01196, EC 1.2.7.1, 1.2.7.11). Catalysed by 2-oxoglutarate/2-oxoacid ferredoxin oxidoreductase subunit alpha: porA (MMARE11_36860); 2-oxoglutarate/2-oxoacid ferredoxin oxidoreductase subunit beta: porB (MMARE11_36850); pyruvate-ferredoxin/flavodoxin oxidoreductase: MMARE11_33150. Alternatively: Pyruvate + CoA + Oxidized flavodoxin <=> Acetyl-CoA + CO2 + Reduced flavodoxin (R10866, EC 1.2.8.1). Catalysed by pyruvate-ferredoxin/flavodoxin oxidoreductase: MMARE11_33150.
(4) Enzyme N6-(dihydrolipoyl)lysine <=> Enzyme N6-(lipoyl)lysine. Enzyme N6-(dihydrolipoyl)lysine + NAD+ <=> Enzyme N6-(lipoyl)lysine + NADH + H+ (R07618, EC 1.8.1.4). Catalysed by dihydrolipoyl dehydrogenase: lpd.

Further reactions
alpha-D-Glucose <=> beta-D-Glucose (R01602, EC 5.1.3.3). Catalysed by aldose 1-epimerase: MMARE11_24670, MMARE11_05920.
beta-D-Glucose => beta-D-Glucose 6-phosphate. ATP + beta-D-Glucose <=> ADP + beta-D-Glucose 6-phosphate (R01600, EC 2.7.1.2). Catalysed by glucokinase: MMARE11_09360.
beta-D-Glucose => beta-D-Glucose 6-phosphate. Polyphosphate + beta-D-Glucose <=> Polyphosphate + beta-D-Glucose 6-phosphate (R02187, EC 2.7.1.63). Catalysed by polyphosphate glucokinase: ppgK.
alpha-D-Glucose 6-phosphate <=> beta-D-Glucose 6-phosphate (R02739, EC 5.3.1.9). Catalysed by glucose-6-phosphate isomerase: pgi.
alpha-D-Glucose 6-phosphate <=> beta-D-Fructose 6-phosphate (R02740, EC 5.3.1.9). Catalysed by glucose-6-phosphate isomerase: pgi.
D-Fructose 6-phosphate <=> D-Fructose 1,6-bisphosphate. Diphosphate + D-Fructose 6-phosphate <=> Orthophosphate + D-Fructose 1,6-bisphosphate (R00764, EC 2.7.1.90). Catalysed by ATP-dependent phosphofructokinase / diphosphate-dependent phosphofructokinase: pfkA_1, pfkA.
Pyruvate <=> Phosphoenolpyruvate. ATP + Pyruvate + H2O <=> AMP + Phosphoenolpyruvate + Orthophosphate (R00199, EC 2.7.9.2). Catalysed by pyruvate, water dikinase: MMARE11_33170.
Pyruvate <=> Phosphoenolpyruvate. ATP + Pyruvate + Orthophosphate <=> AMP + Phosphoenolpyruvate + Diphosphate (R00206, EC 2.7.9.1). Catalysed by pyruvate, orthophosphate dikinase: ppdK (MMARE11_41490).
Acetate => Acetyl-CoA. ATP + Acetate + CoA <=> AMP + Diphosphate + Acetyl-CoA (R00235, EC 6.2.1.1). Catalysed by acetyl-CoA synthetase: acs (MMARE11_49790), acs_1 (MMARE11_34000).
Acetaldehyde <=> Acetate. Acetaldehyde + NAD+ + H2O <=> Acetate + NADH + H+ (R00710, EC 1.2.1.3). Catalysed by aldehyde dehydrogenase (NAD+): aldA (MMARE11_47380), MMARE11_03290, MMARE11_04340, MMARE11_27950, MMARE11_45410, MMARE11_37720, aldA_2 (MMARE11_41390), aldA_1 (MMARE11_40590).
Acetaldehyde <=> Acetate. Acetaldehyde + NADP+ + H2O <=> Acetate + NADPH + H+ (R00711, EC 1.2.1.-). Catalysed by aldehyde dehydrogenase: MMARE11_47220, putA_1 (MMARE11_07300).
Ethanol <=> Acetaldehyde. Ethanol + NADP+ <=> Acetaldehyde + NADPH + H+ (R00746, EC 1.1.1.2). Catalysed by alcohol dehydrogenase (NADP+): adh (MMARE11_15700).
Ethanol <=> Acetaldehyde. Ethanol + NAD+ <=> Acetaldehyde + NADH + H+ (R00754, EC 1.1.1.1). Catalysed by S-(hydroxymethyl)glutathione dehydrogenase / alcohol dehydrogenase: adhB (MMARE11_47450); acetaldehyde dehydrogenase / alcohol dehydrogenase: MMARE11_39200; alcohol dehydrogenase, propanol-preferring: adhA (MMARE11_26600), adhX (MMARE11_47210).
D-Glucose 1-phosphate <=> alpha-D-Glucose 6-phosphate (R00959, EC 5.4.2.2). Catalysed by phosphoglucomutase: pgmA (MMARE11_15040).

Compounds on the reference map, across all species
Pyruvate; Acetyl-CoA; D-Glucose; Acetate; Oxaloacetate; Thiamin diphosphate; Phosphoenolpyruvate; Acetaldehyde; D-Fructose 6-phosphate; D-Glucose 1-phosphate; Glycerone phosphate; D-Glyceraldehyde 3-phosphate; (S)-Lactate; 3-Phospho-D-glycerate; beta-D-Glucose; 3-Phospho-D-glyceroyl phosphate; alpha-D-Glucose; D-Fructose 1,6-bisphosphate; Ethanol; 2-Phospho-D-glycerate; alpha-D-Glucose 6-phosphate; 2,3-Bisphospho-D-glycerate; beta-D-Glucose 6-phosphate; Salicin; 2-(alpha-Hydroxyethyl)thiamine diphosphate; Arbutin; Arbutin 6-phosphate; Salicin 6-phosphate; Enzyme N6-(lipoyl)lysine; Enzyme N6-(dihydrolipoyl)lysine; [Dihydrolipoyllysine-residue acetyltransferase] S-acetyldihydrolipoyllysine

Modules complete in this genome
Glycolysis, core module involving three-carbon compounds (M00002)
Gluconeogenesis, oxaloacetate => fructose-6P (M00003)
Glycolysis (Embden-Meyerhof pathway), glucose => pyruvate (M00001)
Pyruvate oxidation, pyruvate => acetyl-CoA (M00307)

Related pathways
Citrate cycle (TCA cycle); Pentose phosphate pathway; Starch and sucrose metabolism; Pyruvate metabolism; Propanoate metabolism; Carbon fixation in photosynthetic organisms
